Reactions with no subsystem in an organism or community that the file does not name (part 7 of 7)
Subsystem of tiso_1.0 (Aluriak/PowerGrASP-1), a genome-scale metabolic model of an organism or community that the file does not name. It holds 1597 reactions.

- metacyc:CPD1F-129 + metacyc:OXYGEN-MOLECULE -> 2 metacyc:RETINAL in the cell. metacyc:1.14.99.36-RXN, no gene assigned.
- metacyc:THR -> metacyc:ACETALD + metacyc:GLY in the cell. metacyc:THREONINE-ALDOLASE-RXN, no gene assigned.
- metacyc:THR -> metacyc:PROTON + metacyc:WATER + metacyc:CPD-15056 in the cell. metacyc:RXN-15122, no gene assigned.
- metacyc:NAD + metacyc:CPD-17075 -> metacyc:PROTON + metacyc:NADH + metacyc:CPD-17076 in the cell. metacyc:RXN-15818, no gene assigned.
- metacyc:CPD-11523 + metacyc:NAD -> metacyc:PROTON + metacyc:CPD-11524 + metacyc:NADH in the cell. metacyc:RXN-10702, no gene assigned.
- metacyc:CPD-13694 + metacyc:NAD -> metacyc:CPD-13695 + metacyc:NADH + metacyc:PROTON in the cell. metacyc:RXN-12705, no gene assigned.
- metacyc:NAD + metacyc:CRPB-all-trans-Retinol -> metacyc:PROTON + metacyc:NADH + metacyc:CRPB-all-trans-Retinal in the cell. metacyc:RXN-12581, no gene assigned.
- metacyc:NAD + metacyc:L-3-HYDROXYACYL-COA -> metacyc:PROTON + metacyc:3-KETOACYL-COA + metacyc:NADH in the cell. metacyc:OHACYL-COA-DEHYDROG-RXN, no gene assigned.
- metacyc:NAD + metacyc:CPD-4143 -> metacyc:CPD-13793 + metacyc:NADH + metacyc:PROTON in the cell. metacyc:RXN-12789, no gene assigned.
- metacyc:CPD-11519 + metacyc:NAD -> metacyc:PROTON + metacyc:CPD-11520 + metacyc:NADH in the cell. metacyc:RXN-10698, no gene assigned.
- metacyc:CPD-17077 + metacyc:NAD -> metacyc:PROTON + metacyc:NADH + metacyc:CPD-17078 in the cell. metacyc:RXN-15823, no gene assigned.
- metacyc:NAD + metacyc:CPD-12199 -> metacyc:PROTON + metacyc:NADH + metacyc:CPD-10600 in the cell. metacyc:RXN-11245, no gene assigned.
- metacyc:NAD + metacyc:CHOLESTEROL -> metacyc:CPD-13684 + metacyc:NADH + metacyc:PROTON in the cell. metacyc:RXN-12693, no gene assigned.
- metacyc:CPD-13757 + metacyc:NAD -> metacyc:PROTON + metacyc:CPD-13758 + metacyc:NADH in the cell. metacyc:RXN-12750, no gene assigned.
- metacyc:NAD + metacyc:ATP -> metacyc:PROTON + metacyc:ADP + metacyc:NADP in the cell. metacyc:NAD-KIN-RXN, no gene assigned.
- 2 metacyc:Cytochromes-C-Oxidized + metacyc:ETR-Quinols -> 2 metacyc:Cytochromes-C-Reduced + metacyc:ETR-Quinones + 2 metacyc:PROTON in the cell. metacyc:RXN-15816, no gene assigned.
- metacyc:ETR-Quinones + metacyc:DI-H-OROTATE -> metacyc:ETR-Quinols + metacyc:OROTATE in the cell. metacyc:DIHYDROOROTATE-DEHYDROGENASE-RXN, no gene assigned.
- metacyc:CDP + metacyc:ATP -> metacyc:CTP + metacyc:ADP in the cell. metacyc:CDPKIN-RXN, no gene assigned.
- metacyc:PHYTOL + metacyc:CTP -> metacyc:PROTON + metacyc:CDP + metacyc:CPD-7025 in the cell. metacyc:RXN-7683, no gene assigned.
- metacyc:LIPOYL-AMP + metacyc:Gcv-H -> metacyc:PROTEIN-LIPOYLLYSINE + metacyc:AMP + 2 metacyc:PROTON in the cell. metacyc:RXN-13039, no gene assigned.
- metacyc:UDP-N-ACETYL-D-GLUCOSAMINE <-> metacyc:UDP-MANNAC in the cell. metacyc:UDPGLCNACEPIM-RXN, no gene assigned.
- metacyc:COPROPORPHYRINOGEN_III + 2 metacyc:S-ADENOSYLMETHIONINE -> metacyc:PROTOPORPHYRINOGEN + 2 metacyc:CH33ADO + 2 metacyc:CARBON-DIOXIDE + 2 metacyc:MET in the cell. metacyc:HEMN-RXN, no gene assigned.
- metacyc:S-ADENOSYLMETHIONINAMINE + metacyc:CADAVERINE -> metacyc:PROTON + metacyc:5-METHYLTHIOADENOSINE + metacyc:CPD0-1065 in the cell. metacyc:RXN0-5217, no gene assigned.
- metacyc:Sulfurated-Sulfur-Acceptors + metacyc:HCN -> metacyc:HSCN + metacyc:Unsulfurated-Sulfur-Acceptors + metacyc:PROTON in the cell. metacyc:RXN0-6359, no gene assigned.
- metacyc:L-Cysteine-Desulfurase-persulfide + metacyc:Unsulfurated-Sulfur-Acceptors <-> metacyc:Cysteine-Desulfurase-L-cysteine + metacyc:Sulfurated-Sulfur-Acceptors in the cell. metacyc:RXN-12587, no gene assigned.
- metacyc:Octanoylated-Gcv-H + 2 metacyc:Reduced-2Fe-2S-Ferredoxins + 2 metacyc:Sulfurated-Sulfur-Acceptors + 2 metacyc:S-ADENOSYLMETHIONINE -> metacyc:PROTEIN-LIPOYLLYSINE + 2 metacyc:Oxidized-2Fe-2S-Ferredoxins + 2 metacyc:Unsulfurated-Sulfur-Acceptors + 2 metacyc:MET + 2 metacyc:CH33ADO in the cell. metacyc:RXN-14950, no gene assigned.
- metacyc:CYS + metacyc:Unsulfurated-Sulfur-Acceptors -> metacyc:Sulfurated-Sulfur-Acceptors + metacyc:L-ALPHA-ALANINE in the cell. metacyc:RXN-12588, no gene assigned.
- 2 metacyc:Reduced-2Fe-2S-Ferredoxins + metacyc:Octanoylated-domains + 2 metacyc:S-ADENOSYLMETHIONINE + 2 metacyc:Sulfurated-Sulfur-Acceptors -> metacyc:Lipoyl-Protein-N6-lipoyllysine + 2 metacyc:Oxidized-2Fe-2S-Ferredoxins + 2 metacyc:Unsulfurated-Sulfur-Acceptors + 2 metacyc:MET + 2 metacyc:CH33ADO in the cell. metacyc:RXN0-949, no gene assigned.
- 2 metacyc:Reduced-2Fe-2S-Ferredoxins + 2 metacyc:Sulfurated-Sulfur-Acceptors + 2 metacyc:S-ADENOSYLMETHIONINE + metacyc:a-pyruvate-dehydrogenase-E2-protein-Nsup -> metacyc:Pyruvate-dehydrogenase-lipoate + 2 metacyc:Oxidized-2Fe-2S-Ferredoxins + 2 metacyc:Unsulfurated-Sulfur-Acceptors + 2 metacyc:MET + 2 metacyc:CH33ADO in the cell. metacyc:RXN-14957, no gene assigned.
- 2 metacyc:Reduced-2Fe-2S-Ferredoxins + 2 metacyc:Sulfurated-Sulfur-Acceptors + 2 metacyc:S-ADENOSYLMETHIONINE + metacyc:a-2-oxoglutarate-dehydrogenase-E2-protei -> metacyc:Oxo-glutarate-dehydrogenase-lipoyl + 2 metacyc:Oxidized-2Fe-2S-Ferredoxins + 2 metacyc:Unsulfurated-Sulfur-Acceptors + 2 metacyc:MET + 2 metacyc:CH33ADO in the cell. metacyc:RXN-14959, no gene assigned.
- metacyc:CYS + metacyc:Cysteine-Desulfurase-L-cysteine -> metacyc:L-Cysteine-Desulfurase-persulfide + metacyc:L-ALPHA-ALANINE in the cell. metacyc:RXN0-308, no gene assigned.
- metacyc:Sulfur-Carrier-Proteins-ThiI + metacyc:L-Cysteine-Desulfurase-persulfide -> metacyc:Cysteine-Desulfurase-L-cysteine + metacyc:Sulfurylated-ThiI in the cell. metacyc:RXN-14382, no gene assigned.
- metacyc:HCN + metacyc:3-MERCAPTO-PYRUVATE -> metacyc:HSCN + metacyc:PROTON + metacyc:PYRUVATE in the cell. metacyc:MERCAPYSTRANS-RXN, no gene assigned.
- metacyc:CYS + metacyc:CD-S-SP-Complex -> metacyc:L-ALPHA-ALANINE + metacyc:S-CD-S-SP-Complex in the cell. metacyc:RXN-14385, no gene assigned.
- metacyc:S-CD-S-SP-Complex -> metacyc:CD-2S-SP-Complex in the cell. metacyc:RXN-14386, no gene assigned.
- metacyc:L-Cysteine-Desulfurases + metacyc:CYS -> metacyc:Persulfurated-L-cysteine-desulfurases + metacyc:L-ALPHA-ALANINE in the cell. metacyc:RXN-15881, no gene assigned.
- metacyc:CYS + metacyc:O-SUCCINYL-L-HOMOSERINE -> metacyc:PROTON + metacyc:SUC + metacyc:L-CYSTATHIONINE in the cell. metacyc:O-SUCCHOMOSERLYASE-RXN, no gene assigned.
- metacyc:L-CYSTATHIONINE -> metacyc:PROTON + metacyc:HOMO-CYS + metacyc:2-AMINOACRYLATE in the cell. metacyc:RXN-15131, no gene assigned.
- metacyc:INOSITOL-1-3-4-TRIPHOSPHATE + metacyc:ATP -> metacyc:PROTON + metacyc:ADP + metacyc:CPD-506 in the cell. metacyc:2.7.1.139-RXN, no gene assigned.
- metacyc:2-D-THREO-HYDROXY-3-CARBOXY-ISOCAPROATE <-> metacyc:3-CARBOXY-3-HYDROXY-ISOCAPROATE in the cell. metacyc:RXN-13163, no gene assigned.
- metacyc:16S-rRNA-adenine1518-adenine1519 + 4 metacyc:S-ADENOSYLMETHIONINE -> 4 metacyc:PROTON + 4 metacyc:ADENOSYL-HOMO-CYS + metacyc:16S-rRNA-N6-dimethyladenine1518-1519 in the cell. metacyc:RXN-11633, no gene assigned.
- metacyc:16S-rRNA-uracil1498 + metacyc:S-ADENOSYLMETHIONINE -> metacyc:PROTON + metacyc:ADENOSYL-HOMO-CYS + metacyc:16S-rRNA-N3-methyluracil1498 in the cell. metacyc:RXN-11598, no gene assigned.
- metacyc:16S-rRNA-cytidine1402 + metacyc:S-ADENOSYLMETHIONINE -> metacyc:PROTON + metacyc:ADENOSYL-HOMO-CYS + metacyc:16S-rRNA-2-O-methylcytidine1402 in the cell. metacyc:RXN-11637, no gene assigned.
- metacyc:23S-rRNA-guanine-2445 + metacyc:S-ADENOSYLMETHIONINE -> metacyc:PROTON + metacyc:ADENOSYL-HOMO-CYS + metacyc:23S-RRNA-N2-METHYLGUANINE2445 in the cell. metacyc:RXN-11574, no gene assigned.
- metacyc:16S-rRNA-guanine-966 + metacyc:S-ADENOSYLMETHIONINE -> metacyc:PROTON + metacyc:16S-rRNA-N2-methylguanine966 + metacyc:ADENOSYL-HOMO-CYS in the cell. metacyc:RXN0-6515, no gene assigned.
- metacyc:16S-rRNA-cytidine1402 + metacyc:S-ADENOSYLMETHIONINE -> metacyc:PROTON + metacyc:ADENOSYL-HOMO-CYS + metacyc:16S-rRNA-N4-methylcytidine1402 in the cell. metacyc:RXN-11638, no gene assigned.
- metacyc:Guanine26-in-tRNA + metacyc:S-ADENOSYLMETHIONINE -> metacyc:PROTON + metacyc:ADENOSYL-HOMO-CYS + metacyc:tRNA-Containing-N2-Methylguanine-26 in the cell. metacyc:RXN-12375, no gene assigned.
- metacyc:tRNA-Containing-N2-Methylguanine-26 + metacyc:S-ADENOSYLMETHIONINE -> metacyc:PROTON + metacyc:ADENOSYL-HOMO-CYS + metacyc:tRNA-Containing-N2-dimethylguanine-26 in the cell. metacyc:RXN-12376, no gene assigned.
- metacyc:S-ADENOSYLMETHIONINE + metacyc:tRNA-with-7-aminomethyl-7-deazaguanine -> metacyc:PROTON + metacyc:ADENINE + metacyc:MET + metacyc:tRNAs-containing-epoxy-quenosine in the cell. metacyc:RXN0-1342, no gene assigned.
- metacyc:S-ADENOSYLMETHIONINE + metacyc:Guanine9-in-tRNA -> metacyc:PROTON + metacyc:ADENOSYL-HOMO-CYS + metacyc:tRNA-Containing-N1-Methylguanine-9 in the cell. metacyc:RXN-12459, no gene assigned.
- metacyc:Cytosine-34-tRNA-Precursors + metacyc:S-ADENOSYLMETHIONINE -> metacyc:PROTON + metacyc:ADENOSYL-HOMO-CYS + metacyc:5-METHYLCYTOSINE-34-TRNA-PRECURSORS in the cell. metacyc:RXN-11856, no gene assigned.
- metacyc:Guanine46-in-tRNA + metacyc:S-ADENOSYLMETHIONINE -> metacyc:tRNA-Containing-N7-Methylguanine-46 + metacyc:ADENOSYL-HOMO-CYS in the cell. metacyc:TRNA-GUANINE-N7--METHYLTRANSFERASE-RXN, no gene assigned.
- metacyc:Guanine26-in-tRNA + 2 metacyc:S-ADENOSYLMETHIONINE -> 2 metacyc:PROTON + 2 metacyc:ADENOSYL-HOMO-CYS + metacyc:tRNA-Containing-N2-dimethylguanine-26 in the cell. metacyc:RXN-12377, no gene assigned.
- metacyc:Fructose-BisPO4-Aldolase-Lysine + 3 metacyc:S-ADENOSYLMETHIONINE -> metacyc:Fructose-BisPO4-Aldolase-Tri-Me-Lysine + 3 metacyc:PROTON + 3 metacyc:ADENOSYL-HOMO-CYS in the cell. metacyc:RXN-13588, no gene assigned.
- metacyc:S-ADENOSYLMETHIONINE + metacyc:Nonmethylated-Ribosomal-Protein-L11s -> metacyc:Methylated-Ribosomal-Protein-L11s + metacyc:ADENOSYL-HOMO-CYS in the cell. metacyc:RXN0-5419, no gene assigned.
- 3 metacyc:S-ADENOSYLMETHIONINE + metacyc:Rubisco-lysine -> metacyc:Rubisco-trimethylated-lysine + 3 metacyc:PROTON + 3 metacyc:ADENOSYL-HOMO-CYS in the cell. metacyc:2.1.1.127-RXN, no gene assigned.
- metacyc:2-3-CARBOXY-3-AMINOPROPYL-L-HISTIDINE + metacyc:S-ADENOSYLMETHIONINE -> metacyc:2-3-CARBOXY-3-METHYLAMMONIOPROPYL-L- + metacyc:PROTON + metacyc:ADENOSYL-HOMO-CYS in the cell. metacyc:RXN-11370, no gene assigned.
- metacyc:S-ADENOSYLMETHIONINE + metacyc:2-3-CARBOXY-3-METHYLAMMONIOPROPYL-L- -> metacyc:3-carboxy-3-dimethylammonio-propyl-L-his + metacyc:PROTON + metacyc:ADENOSYL-HOMO-CYS in the cell. metacyc:RXN-11374, no gene assigned.
- metacyc:S-ADENOSYLMETHIONINE + metacyc:3-carboxy-3-dimethylammonio-propyl-L-his -> metacyc:DIPHTINE + metacyc:ADENOSYL-HOMO-CYS + metacyc:PROTON in the cell. metacyc:RXN-11373, no gene assigned.
- metacyc:S-ADENOSYLMETHIONINE + metacyc:CPD-9869 -> metacyc:PROTON + metacyc:CPD-9871 + metacyc:ADENOSYL-HOMO-CYS in the cell. metacyc:RXN-9235, no gene assigned.
- metacyc:6-DEMETHYLSTERIGMATOCYSTIN + metacyc:S-ADENOSYLMETHIONINE -> metacyc:PROTON + metacyc:ADENOSYL-HOMO-CYS + metacyc:STERIGMATOCYSTIN in the cell. metacyc:2.1.1.109-RXN, no gene assigned.
- metacyc:S-ADENOSYLMETHIONINE + metacyc:CPD-11712 -> metacyc:PROTON + metacyc:CPD-15834 + metacyc:ADENOSYL-HOMO-CYS in the cell. metacyc:RXN-14917, no gene assigned.
- metacyc:2-METHYL-6-SOLANYL-14-BENZOQUINONE + metacyc:S-ADENOSYLMETHIONINE -> metacyc:PROTON + metacyc:CPD-12829 + metacyc:ADENOSYL-HOMO-CYS in the cell. metacyc:RXN-2762, no gene assigned.
- metacyc:S-ADENOSYLMETHIONINE + metacyc:CYCLOARTENOL -> metacyc:CPD-696 + metacyc:ADENOSYL-HOMO-CYS + metacyc:PROTON in the cell. metacyc:RXN-4021, no gene assigned.
- metacyc:S-ADENOSYLMETHIONINE + metacyc:2-OCTAPRENYL-6-HYDROXYPHENOL -> metacyc:PROTON + metacyc:2-OCTAPRENYL-6-METHOXYPHENOL + metacyc:ADENOSYL-HOMO-CYS in the cell. metacyc:2-OCTAPRENYL-6-OHPHENOL-METHY-RXN, no gene assigned.
- metacyc:S-ADENOSYLMETHIONINE + metacyc:OCTAPRENYL-METHYL-OH-METHOXY-BENZQ -> metacyc:PROTON + metacyc:CPD-9956 + metacyc:ADENOSYL-HOMO-CYS in the cell. metacyc:DHHB-METHYLTRANSFER-RXN, no gene assigned.
- metacyc:S-ADENOSYLMETHIONINE + metacyc:PROTEIN-L-BETA-ISOASPARTATES -> metacyc:PROTEIN-L-BETA-ISOSPARTATE-METHYL-ESTERS + metacyc:ADENOSYL-HOMO-CYS in the cell. metacyc:2.1.1.77-RXN, no gene assigned.
- metacyc:S-ADENOSYLMETHIONINE -> metacyc:PROTON + metacyc:CPD-68 + metacyc:5-METHYLTHIOADENOSINE in the cell. metacyc:4.4.1.14-RXN, no gene assigned.
- metacyc:S-ADENOSYLMETHIONINE + metacyc:DELTA-TOCOPHEROL -> metacyc:PROTON + metacyc:ADENOSYL-HOMO-CYS + metacyc:BETA-TOCOPHEROL in the cell. metacyc:RXN-2562, no gene assigned.
- metacyc:2-3-CARBOXY-3-AMINOPROPYL-L-HISTIDINE + 3 metacyc:S-ADENOSYLMETHIONINE -> metacyc:DIPHTINE + 3 metacyc:PROTON + 3 metacyc:ADENOSYL-HOMO-CYS in the cell. metacyc:RXN-14326, no gene assigned.
- metacyc:CPD-4101 + metacyc:S-ADENOSYLMETHIONINE -> metacyc:CPD-4124 + metacyc:PROTON + metacyc:ADENOSYL-HOMO-CYS in the cell. metacyc:2.1.1.143-RXN, no gene assigned.
- metacyc:S-ADENOSYLMETHIONINE + metacyc:Histone-L-lysine -> metacyc:CPD-8579 + metacyc:PROTON + metacyc:ADENOSYL-HOMO-CYS in the cell. metacyc:HISTONE-LYSINE-N-METHYLTRANSFERASE-RXN, no gene assigned.
- metacyc:CPD-11756 + metacyc:S-ADENOSYLMETHIONINE -> metacyc:PROTON + metacyc:CPD-11752 + metacyc:ADENOSYL-HOMO-CYS in the cell. metacyc:RXN-10847, no gene assigned.
- metacyc:5-HYDROXY-CONIFERALDEHYDE + metacyc:S-ADENOSYLMETHIONINE -> metacyc:PROTON + metacyc:ADENOSYL-HOMO-CYS + metacyc:SINAPALDEHYDE in the cell. metacyc:RXN-1143, no gene assigned.
- metacyc:METHYLARSONITE + metacyc:S-ADENOSYLMETHIONINE -> 2 metacyc:PROTON + metacyc:ADENOSYL-HOMO-CYS + metacyc:DIMETHYLARSINATE in the cell. metacyc:2.1.1.138-RXN, no gene assigned.
- metacyc:CPD-4586 + metacyc:S-ADENOSYLMETHIONINE -> metacyc:PROTON + metacyc:ADENOSYL-HOMO-CYS + metacyc:CPD-4587 in the cell. metacyc:RXN-9500, no gene assigned.
- metacyc:S-ADENOSYLMETHIONINE + metacyc:CPD-676 -> metacyc:PROTON + metacyc:FERULIC-ACID + metacyc:ADENOSYL-HOMO-CYS in the cell. metacyc:RXN-1104, no gene assigned.
- metacyc:S-ADENOSYLMETHIONINE + metacyc:Demethylmenaquinols -> metacyc:Menaquinols + metacyc:PROTON + metacyc:ADENOSYL-HOMO-CYS in the cell. metacyc:RXN-11046, no gene assigned.
- metacyc:Menaquinols + 2 metacyc:Cytochromes-C-Oxidized -> 2 metacyc:Cytochromes-C-Reduced + metacyc:Menaquinones + 2 metacyc:PROTON in the cell. metacyc:RXN-14107, no gene assigned.
- metacyc:Menaquinones + metacyc:DI-H-OROTATE -> metacyc:Menaquinols + metacyc:OROTATE in the cell. metacyc:RXN0-6554, no gene assigned.
- metacyc:CPD-763 + metacyc:S-ADENOSYLMETHIONINE -> metacyc:PROTON + metacyc:ADENOSYL-HOMO-CYS + metacyc:METHYLARSONATE in the cell. metacyc:2.1.1.137-RXN, no gene assigned.
- metacyc:Trans-D2-decenoyl-ACPs <-> metacyc:Cis-delta-3-decenoyl-ACPs in the cell. metacyc:5.3.3.14-RXN, no gene assigned.
- metacyc:Octanoyl-ACPs + metacyc:Lipoyl-Protein-L-Lysine -> metacyc:Octanoylated-domains + metacyc:ACP + metacyc:PROTON in the cell. metacyc:RXN0-947, no gene assigned.
- metacyc:Red-Thioredoxin + metacyc:Ribonucleoside-Diphosphates -> metacyc:Deoxy-Ribonucleoside-Diphosphates + metacyc:WATER + metacyc:Ox-Thioredoxin in the cell. metacyc:RIBONUCLEOSIDE-DIP-REDUCTI-RXN, no gene assigned.
- metacyc:3-HYDROXY-3-METHYL-GLUTARYL-COA -> metacyc:3-KETOBUTYRATE + metacyc:ACETYL-COA in the cell. metacyc:HYDROXYMETHYLGLUTARYL-COA-LYASE-RXN, no gene assigned.
- metacyc:b-Hydroxy-cis-D5-dodecenoyl-ACPs -> metacyc:Trans-D3-cis-D5-dodecenoyl-ACPs + metacyc:WATER in the cell. metacyc:RXN0-2144, no gene assigned.
- metacyc:Protein-Tyrosines + metacyc:ATP -> metacyc:Protein-tyrosine-phosphates + metacyc:PROTON + metacyc:ADP in the cell. metacyc:2.7.10.1-RXN, no gene assigned.
- metacyc:GDP-MANNOSE <-> metacyc:GDP-L-GALACTOSE in the cell. metacyc:RXN-1882, no gene assigned.
- metacyc:CPD-7078 <-> metacyc:GDP-L-GALACTOSE in the cell. metacyc:RXN-7772, no gene assigned.
- metacyc:GDP-MANNOSE <-> metacyc:CPD-7078 in the cell. metacyc:RXN-7771, no gene assigned.
- 2 metacyc:GDP-MANNOSE + metacyc:CPD-5162 -> metacyc:CPD-5164 + 2 metacyc:PROTON + 2 metacyc:GDP in the cell. metacyc:RXN-5464, no gene assigned.
- metacyc:NN-DIACETYLCHITOBIOSYLDIPHOSPHODOLICHO + metacyc:GDP-MANNOSE -> metacyc:ALPHA-D-MANNOSYLCHITOBIO + metacyc:PROTON + metacyc:GDP in the cell. metacyc:2.4.1.142-RXN, no gene assigned.
- metacyc:GDP-MANNOSE + metacyc:ALPHA-D-MANNOSYLCHITOBIO -> metacyc:CPD-5161 + metacyc:PROTON + metacyc:GDP in the cell. metacyc:RXN-5462, no gene assigned.
- metacyc:GDP-MANNOSE -> metacyc:GDP-4-DEHYDRO-6-DEOXY-D-MANNOSE + metacyc:WATER in the cell. metacyc:GDPMANDEHYDRA-RXN, no gene assigned.
- metacyc:GDP-MANNOSE + metacyc:DOLICHOLP -> metacyc:CPD-171 + metacyc:GDP in the cell. metacyc:2.4.1.83-RXN, no gene assigned.
- metacyc:ALPHA-GLC-6-P + metacyc:CPD-12575 -> metacyc:PROTON + metacyc:TREHALOSE-6P + metacyc:UDP in the cell. metacyc:TREHALOSE6PSYN-RXN, no gene assigned.
- metacyc:cis-delta21-3-hydroxyC40-ACPs -> metacyc:WATER + metacyc:trans-D2-cis-D21-C40-ACPs in the cell. metacyc:RXN1G-355, no gene assigned.
- metacyc:cis-delta19-3-hydroxyC38-ACPs -> metacyc:WATER + metacyc:trans-D2-cis-D19-C38-ACPs in the cell. metacyc:RXN1G-1084, no gene assigned.
- metacyc:3-hydroxy-cis-D7-tetraecenoyl-ACPs -> metacyc:Trans-D3-cis-D7-tetradecenoyl-ACPs + metacyc:WATER in the cell. metacyc:RXN-10656, no gene assigned.
- metacyc:cis-cis-D19-31-3-hydroxyC50-2-ACPs -> metacyc:WATER + metacyc:trans-D2-cis-cis-D19-31-C50-3-ACPs in the cell. metacyc:RXN1G-1004, no gene assigned.
- metacyc:cis-cis-D13-25-3-hydroxyC44-2-ACPs -> metacyc:WATER + metacyc:trans-D2-cis-cis-D13-25-C44-3-ACPs in the cell. metacyc:RXN1G-294, no gene assigned.
- metacyc:R-3-hydroxymyristoyl-ACPs -> metacyc:WATER + metacyc:Tetradec-2-enoyl-ACPs in the cell. metacyc:RXN-9537, no gene assigned.
- metacyc:3-hydroxypimeloyl-ACP-methyl-esters -> metacyc:Enoylpimeloyl-ACP-methyl-esters + metacyc:WATER in the cell. metacyc:RXN-11481, no gene assigned.
- metacyc:R-3-hydroxy-cis-vaccenoyl-ACPs -> metacyc:cis-vaccen-2-enoyl-ACPs + metacyc:WATER in the cell. metacyc:RXN-9557, no gene assigned.
- metacyc:cis-cis-D7-19-3-hydroxyC38-2-ACPs -> metacyc:WATER + metacyc:trans-D2-cis-cis-D7-19-C38-3-ACPs in the cell. metacyc:RXN1G-308, no gene assigned.
- metacyc:R-3-hydroxycerotoyl-ACPs -> metacyc:Trans-D2-hexacos-2-enoyl-ACPs + metacyc:WATER in the cell. metacyc:RXN-10061, no gene assigned.
- metacyc:cis-cis-D11-23-3-hydroxyC42-2-ACPs -> metacyc:WATER + metacyc:trans-D2-cis-cis-D11-23-C42-3-ACPs in the cell. metacyc:RXN1G-127, no gene assigned.
- metacyc:R-3-hydroxyarachidoyl-ACPs -> metacyc:trans-delta2-arachidoyl-ACPs + metacyc:WATER in the cell. metacyc:RXN1G-320, no gene assigned.
- metacyc:RIBULOSE-5P <-> metacyc:XYLULOSE-5-PHOSPHATE in the cell. metacyc:RIBULP3EPIM-RXN, no gene assigned.
- metacyc:UDP-GLUCURONATE + metacyc:CPD-2750 -> metacyc:CPD-2752 + metacyc:PROTON + metacyc:UDP in the cell. metacyc:RXN66-162, no gene assigned.
- metacyc:UDP-GLUCURONATE + metacyc:L-THYROXINE -> metacyc:PROTON + metacyc:UDP + metacyc:CPD-11401 in the cell. metacyc:RXN-10608, no gene assigned.
- metacyc:UDP-GLUCURONATE + metacyc:GlcNAc-GlcA-Gal-Gal-Xyl-Protein -> metacyc:PROTON + metacyc:UDP + metacyc:GlcA-GlcNAc-GlcA-Gal-Gal-Xyl-Protein in the cell. metacyc:2.4.1.225-RXN, no gene assigned.
- metacyc:CPD-2742 + metacyc:UDP-GLUCURONATE -> metacyc:UDP + metacyc:CPD-2747 in the cell. metacyc:RXN66-168, no gene assigned.
- metacyc:CPD0-934 + metacyc:UDP-GLUCURONATE -> metacyc:UDP + metacyc:CPD-15237 in the cell. metacyc:RXN-14361, no gene assigned.
- metacyc:UDP-GLUCURONATE + metacyc:CPD-11403 -> metacyc:PROTON + metacyc:CPD-11409 + metacyc:UDP in the cell. metacyc:RXN-10616, no gene assigned.
- metacyc:UDP-GLUCURONATE + metacyc:CPD-11404 -> metacyc:PROTON + metacyc:CPD-11410 + metacyc:UDP in the cell. metacyc:RXN-10619, no gene assigned.
- metacyc:UDP-GLUCURONATE + metacyc:N-ACETYL-SEROTONIN -> metacyc:CPD-12016 + metacyc:UDP in the cell. metacyc:RXN-11060, no gene assigned.
- metacyc:CPD-11404 + metacyc:UDP-GLUCURONATE -> metacyc:CPD-11412 + metacyc:UDP in the cell. metacyc:RXN-10618, no gene assigned.
- metacyc:UDP-GLUCURONATE + metacyc:L-THYROXINE -> metacyc:PROTON + metacyc:UDP + metacyc:CPD-11398 in the cell. metacyc:RXN-10606, no gene assigned.
- metacyc:UDP-GLUCURONATE + metacyc:NICOTINE -> metacyc:UDP + metacyc:CPD-2744 in the cell. metacyc:RXN66-83, no gene assigned.
- metacyc:UDP-GLUCURONATE + metacyc:CPD-9459 -> metacyc:CPD-9460 + metacyc:PROTON + metacyc:UDP in the cell. metacyc:RXN-9000, no gene assigned.
- metacyc:UDP-GLUCURONATE + metacyc:CPD-11403 -> metacyc:CPD-11411 + metacyc:UDP in the cell. metacyc:RXN-10617, no gene assigned.
- metacyc:INOSITOL-1-4-5-TRISPHOSPHATE + metacyc:ATP -> metacyc:PROTON + metacyc:ADP + metacyc:CPD-506 in the cell. metacyc:2.7.1.127-RXN, no gene assigned.
- metacyc:CPD-12575 <-> metacyc:CPD-14553 in the cell. metacyc:UDPGLUCEPIM-RXN, no gene assigned.
- metacyc:CPD-14553 <-> metacyc:UDP-D-GALACTO-14-FURANOSE in the cell. metacyc:GALPMUT-RXN, no gene assigned.
- metacyc:CPD-14553 + metacyc:D-Galactosyl-12-diacyl-glycerols -> metacyc:Galactosyl-galactosyl-diacyl-glycerols + metacyc:PROTON + metacyc:UDP in the cell. metacyc:RXN-1225, no gene assigned.
- metacyc:DOLICHOLP + metacyc:CPD-12575 -> metacyc:UDP + metacyc:CPD-166 in the cell. metacyc:2.4.1.117-RXN, no gene assigned.
- metacyc:cis-cis-D5-23-3-hydroxyC42-2-ACPs -> metacyc:WATER + metacyc:trans-D2-cis-cis-D5-23-C42-3-ACPs in the cell. metacyc:RXN1G-214, no gene assigned.
- metacyc:cis-cis-D15-33-3-hydroxyC52-2-ACPs -> metacyc:WATER + metacyc:trans-D2-cis-cis-D15-33-C52-3-ACPs in the cell. metacyc:RXN1G-1278, no gene assigned.
- metacyc:R-3-hydroxystearoyl-ACPs -> metacyc:Octadec-2-enoyl-ACPs + metacyc:WATER in the cell. metacyc:RXN-9634, no gene assigned.
- metacyc:R-3-hydroxybehenoyl-ACPs -> metacyc:trans-delta2-behenoyl-ACPs + metacyc:WATER in the cell. metacyc:RXN1G-363, no gene assigned.
- metacyc:Palmitoyl-ACPs + metacyc:1-PALMITOYLGLYCEROL-3-PHOSPHATE -> metacyc:ACP + metacyc:CPD0-1422 in the cell. metacyc:RXN0-6705, no gene assigned.
- metacyc:Palmitoyl-ACPs + metacyc:CPD0-2113 -> metacyc:CPD-17273 + metacyc:ACP in the cell. metacyc:RXN-16025, no gene assigned.
- metacyc:CPD0-2113 + metacyc:Stearoyl-ACPs -> metacyc:CPD0-1423 + metacyc:ACP in the cell. metacyc:RXN-16076, no gene assigned.
- metacyc:cis-cis-D7-25-3-hydroxyC44-2-ACPs -> metacyc:WATER + metacyc:trans-D2-cis-cis-D7-25-C44-3-ACPs in the cell. metacyc:RXN1G-425, no gene assigned.
- metacyc:ATP + metacyc:Ribonucleotides -> metacyc:Ribonucleotides + metacyc:PPI + metacyc:AMP in the cell. metacyc:RNA-LIGASE-ATP-RXN, no gene assigned.
- metacyc:Lipoyl-Protein-L-Lysine + metacyc:CPD-195 + metacyc:ATP -> metacyc:Octanoylated-domains + metacyc:PROTON + metacyc:PPI + metacyc:AMP in the cell. metacyc:RXN0-5098, no gene assigned.
- metacyc:BIOTIN + metacyc:ATP + metacyc:BCCP-monomers -> metacyc:PROTON + metacyc:PPI + metacyc:AMP + metacyc:BCCP-biotin-monomers in the cell. metacyc:BIOTINLIG-RXN, no gene assigned.
- metacyc:LIPOIC-ACID + metacyc:Gcv-H + metacyc:ATP -> metacyc:PROTEIN-LIPOYLLYSINE + metacyc:PROTON + metacyc:AMP + metacyc:PPI in the cell. metacyc:RXN0-1141, no gene assigned.
- metacyc:ATP + metacyc:CPD-178 -> metacyc:PROTON + metacyc:ADP + metacyc:CPD-1107 in the cell. metacyc:2.7.1.134-RXN, no gene assigned.
- metacyc:ATP + metacyc:CPD-16953 -> metacyc:CPD-16954 + metacyc:AMP + metacyc:PROTON in the cell. metacyc:RXN-15733, no gene assigned.
- metacyc:ATP + metacyc:PYRIDOXAMINE -> metacyc:PYRIDOXAMINE-5P + metacyc:PROTON + metacyc:ADP in the cell. metacyc:PYRAMKIN-RXN, no gene assigned.
- metacyc:CPD-10330 + metacyc:ATP -> metacyc:PROTON + metacyc:CPD-15318 + metacyc:ADP in the cell. metacyc:RIBOKIN-RXN, no gene assigned.
- metacyc:KDO2-LAUROYL-LIPID-IVA + metacyc:Myristoyl-ACPs -> metacyc:KDO2-LIPID-A + metacyc:ACP in the cell. metacyc:MYRISTOYLACYLTRAN-RXN, no gene assigned.
- metacyc:cis-cis-D17-29-3-hydroxyC48-2-ACPs -> metacyc:WATER + metacyc:trans-D2-cis-cis-D17-29-C48-3-ACPs in the cell. metacyc:RXN1G-760, no gene assigned.
- metacyc:CPD-9924 -> metacyc:CPD-9923 + metacyc:PYRUVATE in the cell. metacyc:RXN-9310, no gene assigned.
- metacyc:METHYL-MALONYL-COA <-> metacyc:SUC-COA in the cell. metacyc:METHYLMALONYL-COA-MUT-RXN, no gene assigned.
- metacyc:ATP + metacyc:ADENOSINE -> metacyc:PROTON + metacyc:ADP + metacyc:AMP in the cell. metacyc:ADENOSINE-KINASE-RXN, no gene assigned.
- metacyc:R-3-hydroxyhexanoyl-ACPs -> metacyc:Hex-2-enoyl-ACPs + metacyc:WATER in the cell. metacyc:RXN-9520, no gene assigned.
- metacyc:tRNA-uridine-38-40 -> metacyc:tRNA-pseudouridine-38-40 in the cell. metacyc:TRNA-PSEUDOURIDINE-SYNTHASE-I-RXN, no gene assigned.
- metacyc:7-AMINOMETHYL-7-DEAZAGUANINE + metacyc:Guanine34-in-tRNAs -> metacyc:GUANINE + metacyc:tRNA-with-7-aminomethyl-7-deazaguanine in the cell. metacyc:RXN0-1321, no gene assigned.
- metacyc:Proteins-with-incorrect-disulfides <-> metacyc:Proteins-with-correct-disulfides in the cell. metacyc:5.3.4.1-RXN, no gene assigned.
- metacyc:S-CD-Apo-SP-Complex -> metacyc:CD-S-SP-Complex in the cell. metacyc:RXN-14384, no gene assigned.
- metacyc:Protein-Red-Disulfides <-> metacyc:Protein-Ox-Disulfides in the cell. metacyc:DISULFOXRED-RXN, no gene assigned.
- metacyc:Cytochromes-c <-> metacyc:HEME_C + metacyc:Apocytochromes-c in the cell. metacyc:HOLOCYTOCHROME-C-SYNTHASE-RXN, no gene assigned.
- metacyc:ACYL-SN-GLYCEROL-3P + metacyc:ACYL-ACP -> metacyc:ACP + metacyc:L-PHOSPHATIDATE in the cell. metacyc:1-ACYLGLYCEROL-3-P-ACYLTRANSFER-RXN, no gene assigned.
- metacyc:2-PG <-> metacyc:G3P in the cell. metacyc:3PGAREARR-RXN, no gene assigned.
- metacyc:Protein-Histidines + metacyc:23-DIPHOSPHOGLYCERATE <-> metacyc:G3P + metacyc:Protein-pi-phospho-L-histidines in the cell. metacyc:RXN-15511, no gene assigned.
- metacyc:2-PG + metacyc:Protein-pi-phospho-L-histidines <-> metacyc:Protein-Histidines + metacyc:23-DIPHOSPHOGLYCERATE in the cell. metacyc:RXN-15510, no gene assigned.
- metacyc:23-DIPHOSPHOGLYCERATE + metacyc:Protein-Histidines <-> metacyc:CPD-16758 + metacyc:Protein-pi-phospho-L-histidines in the cell. metacyc:RXN-15509, no gene assigned.
- metacyc:CPD-16758 + metacyc:Protein-pi-phospho-L-histidines <-> metacyc:Protein-Histidines + metacyc:23-DIPHOSPHOGLYCERATE in the cell. metacyc:RXN-15512, no gene assigned.
- metacyc:2-PG <-> metacyc:G3P in the cell. metacyc:RXN-15513, no gene assigned.
- metacyc:Chalcones <-> metacyc:FLAVANONES in the cell. metacyc:CHALCONE-ISOMERASE-RXN, no gene assigned.
- metacyc:Ubiquitin-carrier-protein-E2-L-cysteine + metacyc:S-ubiquitinyl-UAP-E1-L-cysteine -> metacyc:S-ubiquitinyl-UCP-E2-L-cysteine + metacyc:Ubiquitin-activating-protein-E1-L-cys in the cell. metacyc:RXN-15556, no gene assigned.
- metacyc:LL-DIAMINOPIMELATE <-> metacyc:MESO-DIAMINOPIMELATE in the cell. metacyc:DIAMINOPIMEPIM-RXN, no gene assigned.
- metacyc:APIGENIN -> metacyc:NARINGENIN-CMPD in the cell. metacyc:APIGNAR-RXN, no gene assigned.
- metacyc:CPD-226 <-> metacyc:CROTONYL-COA in the cell. metacyc:VINYLACETYL-COA-DELTA-ISOMERASE-RXN, no gene assigned.
- metacyc:4-hydroxybenzoate + metacyc:OCTAPRENYL-DIPHOSPHATE -> metacyc:PPI + metacyc:3-OCTAPRENYL-4-HYDROXYBENZOATE in the cell. metacyc:4OHBENZOATE-OCTAPRENYLTRANSFER-RXN, no gene assigned.
- metacyc:CPD-15530 <-> metacyc:FRUCTURONATE in the cell. metacyc:GLUCUROISOM-RXN, no gene assigned.
- metacyc:CPD-17371 + metacyc:CPD-17372 -> metacyc:CPD-17373 + metacyc:CO-A in the cell. metacyc:RXN-16118, no gene assigned.
- metacyc:3-HYDROXY-N6N6N6-TRIMETHYL-L-LYSINE -> metacyc:GLY + metacyc:4-TRIMETHYLAMMONIOBUTANAL in the cell. metacyc:RXN-9896, no gene assigned.
- metacyc:CPD-15633 <-> metacyc:D-TAGATURONATE in the cell. metacyc:GALACTUROISOM-RXN, no gene assigned.
- metacyc:C1 + metacyc:CPD-9646 -> metacyc:C5 + metacyc:UMP in the cell. metacyc:PHOSNACMURPENTATRANS-RXN, no gene assigned.
- metacyc:CYCLOEUCALENOL -> metacyc:OBTUSIFOLIOL in the cell. metacyc:CYCLOEUCALENOL-CYCLOISOMERASE-RXN, no gene assigned.
- metacyc:N-5-PHOSPHORIBOSYL-ANTHRANILATE -> metacyc:CARBOXYPHENYLAMINO-DEOXYRIBULOSE-P in the cell. metacyc:PRAISOM-RXN, no gene assigned.
- metacyc:D-MANNONATE -> metacyc:WATER + metacyc:2-DEHYDRO-3-DEOXY-D-GLUCONATE in the cell. metacyc:MANNONDEHYDRAT-RXN, no gene assigned.
- metacyc:CPD-6993 -> metacyc:PROTON + metacyc:CPD-6991 in the cell. metacyc:RXN-7647, no gene assigned.
- metacyc:PHTYOSPHINGOSINE-1-P -> metacyc:CPD-14766 + metacyc:PHOSPHORYL-ETHANOLAMINE in the cell. metacyc:RXN-13729, no gene assigned.
- metacyc:IS30-Insertion-Sequences <-> metacyc:IS30-with-Integrated-Transposon in the cell. metacyc:RXN0-5131, no gene assigned.
- metacyc:CPD-804 -> metacyc:SUCC-S-ALD + metacyc:PYRUVATE in the cell. metacyc:4-HYDROXY-2-KETOPIMELATE-LYSIS-RXN, no gene assigned.
- metacyc:CPD-7496 -> metacyc:CPD1F-114 in the cell. metacyc:RXN-8042, no gene assigned.
- metacyc:CPD1F-114 <-> metacyc:CPD1F-115 in the cell. metacyc:RXN1F-147, no gene assigned.
- metacyc:CPD1F-115 -> metacyc:CPD1F-118 in the cell. metacyc:RXN1F-148, no gene assigned.
- metacyc:CPD1F-114 -> metacyc:CPD1F-126 in the cell. metacyc:RXN1F-150, no gene assigned.
- metacyc:CPD1F-126 -> metacyc:CPD1F-129 in the cell. metacyc:RXN1F-151, no gene assigned.
- metacyc:CPD-8624 <-> metacyc:CPD-8625 in the cell. metacyc:PEPTIDYLPROLYL-ISOMERASE-RXN, no gene assigned.
- 2 metacyc:CPD-12231 -> metacyc:D-ALANINE + metacyc:CPD-12261 in the cell. metacyc:RXN-11302, no gene assigned.
- metacyc:OH-MYRISTOYL + metacyc:BISOHMYR-GLUCOSAMINYL-1P -> metacyc:PROTON + metacyc:UDP + metacyc:BISOHMYR-GLC in the cell. metacyc:LIPIDADISACCHARIDESYNTH-RXN, no gene assigned.
- metacyc:ATP + metacyc:BISOHMYR-GLC -> metacyc:PROTON + metacyc:ADP + metacyc:LIPID-IV-A in the cell. metacyc:TETRAACYLDISACC4KIN-RXN, no gene assigned.
- metacyc:LIPID-IV-A + metacyc:CMP-KDO -> metacyc:PROTON + metacyc:KDO-LIPID-IVA + metacyc:CMP in the cell. metacyc:KDOTRANS-RXN, no gene assigned.
- metacyc:CPD-13357 -> metacyc:WATER + metacyc:2-KETO-ISOVALERATE in the cell. metacyc:DIHYDROXYISOVALDEHYDRAT-RXN, no gene assigned.
- metacyc:CPD-5881 -> metacyc:WATER + metacyc:BIOPTERIN in the cell. metacyc:RXN-7908, no gene assigned.
- metacyc:CPD-3041 -> metacyc:CPD-3061 in the cell. metacyc:RXN-3221, no gene assigned.
- metacyc:MANNOSE-1P <-> metacyc:MANNOSE-6P in the cell. metacyc:PHOSMANMUT-RXN, no gene assigned.
- metacyc:EPOXYSQUALENE -> metacyc:CYCLOARTENOL in the cell. metacyc:CYCLOARTENOL-SYNTHASE-RXN, no gene assigned.
- metacyc:SECOLOGANIN-CPD + metacyc:TRYPTAMINE -> metacyc:WATER + metacyc:STRICTOSIDINE in the cell. metacyc:STRICTOSIDINE-SYNTHASE-RXN, no gene assigned.
- metacyc:SQUALENE -> metacyc:HOP-2229-ENE in the cell. metacyc:5.4.99.17-RXN, no gene assigned.
- <->. metacyc:RXN0-4082, no gene assigned.
- metacyc:CPD-649 -> metacyc:PALMITALDEHYDE + metacyc:PHOSPHORYL-ETHANOLAMINE in the cell. metacyc:SPHINGANINE-1-PHOSPHATE-ALDOLASE-RXN, no gene assigned.
- metacyc:4-METHYL-MYO-INOSITOL + metacyc:CPD-458 -> metacyc:MYO-INOSITOL + metacyc:CPD-8058 in the cell. metacyc:RXN-8281, no gene assigned.
- metacyc:GLUTAMATE-1-SEMIALDEHYDE -> metacyc:5-AMINO-LEVULINATE in the cell. metacyc:GSAAMINOTRANS-RXN, no gene assigned.
- 2 metacyc:5-AMINO-LEVULINATE -> metacyc:PROTON + metacyc:PORPHOBILINOGEN + 2 metacyc:WATER in the cell. metacyc:PORPHOBILSYNTH-RXN, no gene assigned.
- metacyc:DTDP-D-GLUCOSE -> metacyc:DTDP-DEOH-DEOXY-GLUCOSE + metacyc:WATER in the cell. metacyc:DTDPGLUCDEHYDRAT-RXN, no gene assigned.
- metacyc:CPD3DJ-11366 -> metacyc:PHOSPHORYL-ETHANOLAMINE + metacyc:CPD-292 in the cell. metacyc:RXN3DJ-11230, no gene assigned.
- metacyc:CPD-14931 -> metacyc:10-FORMYL-DIHYDROFOLATE-GLU-N + metacyc:WATER in the cell. metacyc:RXN-13908, no gene assigned.
- metacyc:CPD0-2350 -> metacyc:Pre-tRNA-5-prime-half-molecules + metacyc:Pre-tRNA-3-prime-half-molecules + metacyc:tRNA-Introns in the cell. metacyc:3.1.27.9-RXN, no gene assigned.
- metacyc:4-hydroxybenzoate + metacyc:ALL-TRANS-HEXAPRENYL-DIPHOSPHATE -> metacyc:3-HEXAPRENYL-4-HYDROXYBENZOATE + metacyc:PPI in the cell. metacyc:RXN-9003, no gene assigned.
- metacyc:N-ACETYL-D-GLUCOSAMINE-1-P <-> metacyc:N-ACETYL-D-GLUCOSAMINE-6-P in the cell. metacyc:PHOSACETYLGLUCOSAMINEMUT-RXN, no gene assigned.
- metacyc:HYDROGEN-MOLECULE + metacyc:Oxidized-Factor-F420 <-> metacyc:Reduced-Factor-F420 in the cell. metacyc:COENZYME-F420-HYDROGENASE-RXN, no gene assigned.
- metacyc:CPD-12258 + metacyc:CPD-9646 -> metacyc:UMP + metacyc:CPD-12303 in the cell. metacyc:RXN-11347, no gene assigned.
- metacyc:CPD0-2113 + metacyc:Long-Chain-Acyl-ACPs -> metacyc:1-Stearoyl-L-Phosphatidate + metacyc:ACP in the cell. metacyc:RXN-16067, no gene assigned.
- metacyc:D-XYLULOSE + metacyc:ATP -> metacyc:PROTON + metacyc:XYLULOSE-5-PHOSPHATE + metacyc:ADP in the cell. metacyc:XYLULOKIN-RXN, no gene assigned.
- metacyc:LysW-L-glutamate + metacyc:ATP -> metacyc:ADP + metacyc:LysW-L-glutamate-5-phosphate in the cell. metacyc:RXN-15005, no gene assigned.
- metacyc:ATP + metacyc:CPD-641 -> metacyc:Pi + metacyc:ADP + metacyc:DELTA3-ISOPENTENYL-PP + metacyc:CARBON-DIOXIDE in the cell. metacyc:DIPHOSPHOMEVALONTE-DECARBOXYLASE-RXN, no gene assigned.
- metacyc:ATP + metacyc:PYRIDOXINE -> metacyc:PYRIDOXINE-5P + metacyc:PROTON + metacyc:ADP in the cell. metacyc:PNKIN-RXN, no gene assigned.
- 2 metacyc:D-Galactosyl-12-diacyl-glycerols -> metacyc:DIACYLGLYCEROL + metacyc:CPD-10363 in the cell. metacyc:RXN-1226, no gene assigned.
- metacyc:CPD-10363 + metacyc:D-Galactosyl-12-diacyl-glycerols -> metacyc:DIACYLGLYCEROL + metacyc:CPD-10364 in the cell. metacyc:RXN-9721, no gene assigned.
- metacyc:ATP + metacyc:PYRIDOXAL -> metacyc:PYRIDOXAL_PHOSPHATE + metacyc:ADP + metacyc:PROTON in the cell. metacyc:PYRIDOXKIN-RXN, no gene assigned.
- metacyc:ATP -> metacyc:CAMP + metacyc:PPI in the cell. metacyc:ADENYLATECYC-RXN, no gene assigned.
- metacyc:DIHYDROXYACETONE + metacyc:ATP -> metacyc:PROTON + metacyc:DIHYDROXY-ACETONE-PHOSPHATE + metacyc:ADP in the cell. metacyc:GLYCERONE-KINASE-RXN, no gene assigned.
- metacyc:HG+2 + metacyc:NADPH -> metacyc:PROTON + metacyc:NADP + metacyc:HG0 in the cell. metacyc:MERCURY-II-REDUCTASE-RXN, no gene assigned.
- metacyc:ATP + metacyc:D-mannopyranose -> metacyc:PROTON + metacyc:MANNOSE-6P + metacyc:ADP in the cell. metacyc:MANNKIN-RXN, no gene assigned.
- metacyc:ATP + metacyc:DEPHOSPHO-COA -> metacyc:PROTON + metacyc:ADP + metacyc:CO-A in the cell. metacyc:DEPHOSPHOCOAKIN-RXN, no gene assigned.
- metacyc:ATP + metacyc:COB-I-ALAMIN -> metacyc:P3I + metacyc:ADENOSYLCOBALAMIN in the cell. metacyc:COBALADENOSYLTRANS-RXN, no gene assigned.
- metacyc:Oleoyl-ACPs + metacyc:CPD0-2113 -> metacyc:CPD-17319 + metacyc:ACP in the cell. metacyc:RXN-16077, no gene assigned.
- metacyc:L-RIBULOSE + metacyc:ATP -> metacyc:PROTON + metacyc:L-RIBULOSE-5-P + metacyc:ADP in the cell. metacyc:RXN0-5116, no gene assigned.
- metacyc:AMINO-HYDROXYMETHYL-METHYL-PYR-P + metacyc:ATP -> metacyc:AMINO-HYDROXYMETHYL-METHYLPYRIMIDINE-PP + metacyc:ADP in the cell. metacyc:PYRIMSYN3-RXN, no gene assigned.
- metacyc:Ubiquinones + metacyc:DI-H-OROTATE -> metacyc:OROTATE + metacyc:Ubiquinols in the cell. metacyc:RXN0-6491, no gene assigned.